Organism: Providencia rettgeri DSM 1131
Category: Metabolite Pathway / Metabolic
Propagated by homology from SMP0001017

## Description
Phospholipids are membrane components in E. coli. The major phospholipids of E. coli are phosphatidylethanolamine, phosphatidylglycerol, and cardiolipin. All phospholipids contain sn-glycerol-3-phosphate esterified with fatty acids at the sn-1 and sn-2 positions. The reaction starts from a glycerone phosphate (dihydroxyacetone phosphate) produced in glycolysis. The glycerone phosphate is transformed into an sn-glycerol 3-phosphate (glycerol 3 phosphate) by NADPH-driven glycerol-3-phosphate dehydrogenase. sn-Glycerol 3-phosphate is transformed to a 1-acyl-sn-glycerol 3-phosphate (lysophosphatidic acid). This can be achieved by an sn-glycerol-3-phosphate acyltransferase that interacts either with a long-chain acyl-CoA or with an acyl-[acp]. The 1-acyl-sn-glycerol 3-phosphate is transformed into a 1,2-diacyl-sn-glycerol 3-phosphate (phosphatidic acid) through a 1-acylglycerol-3-phosphate O-acyltransferase. This compound is then converted into a CPD-diacylglycerol through a CTP phosphatidate cytididyltransferase. CPD-diacylglycerol can be transformed either into an L-1-phosphatidylserine or an L-1-phosphatidylglycerol-phosphate through a phosphatidylserine synthase or a phosphatidylglycerophosphate synthase, respectively. The L-1-phosphatidylserine transforms into L-1-phosphatidylethanolamine through a phosphatidylserine decarboxylase. On the other hand, L-1-phosphatidylglycerol-phosphate gets transformed into an L-1-phosphatidyl-glycerol through a phosphatidylglycerophosphatase. These 2 products combine to produce a cardiolipin and an ethanolamine. The L-1 phosphatidyl-glycerol can also interact with cardiolipin synthase resulting in a glycerol and a cardiolipin.

Pathway: Phospholipid Biosynthesis (SMP0468393)